Pathway: Microbial metabolism in diverse environments - Klebsiella variicola DSM 15968 (part 3 of 3)
KEGG pathway kvq01120
Organism: Klebsiella variicola DSM 15968 (Prokaryotes > Bacteria > Enterobacteria > Klebsiella)
The steps and any description are KEGG's general ones. This genome's genes are matched to them by orthology.

Further reactions:
alpha-D-Glucose <=> beta-D-Glucose (R01602, EC 5.1.3.3). Catalysed by aldose 1-epimerase: SP68_22360.
D-Glucono-1,5-lactone <=> D-Gluconic acid. D-Glucono-1,5-lactone + H2O <=> D-Gluconic acid (R01519, EC 3.1.1.17). Catalysed by gluconolactonase: SP68_14100.
beta-D-Glucose <=> beta-D-Glucose 6-phosphate. ATP + beta-D-Glucose <=> ADP + beta-D-Glucose 6-phosphate (R01600, EC 2.7.1.2). Catalysed by glucokinase: SP68_07770.
alpha-D-Glucose <=> alpha-D-Glucose 6-phosphate. ATP + alpha-D-Glucose <=> ADP + alpha-D-Glucose 6-phosphate (R01786, EC 2.7.1.2). Catalysed by glucokinase: SP68_07770.
D-Glucose 1-phosphate <=> alpha-D-Glucose 6-phosphate (R00959, EC 5.4.2.2). Catalysed by phosphoglucomutase: SP68_22120.
Butanal <=> Butanoyl-CoA. Butanal + CoA + NAD+ <=> Butanoyl-CoA + NADH + H+ (R01172, EC 1.2.1.10). Catalysed by acetaldehyde dehydrogenase (acetylating): SP68_17830; acetaldehyde dehydrogenase / alcohol dehydrogenase: SP68_04630; acetaldehyde dehydrogenase: SP68_04220.
myo-Inositol <=> 2,4,6/3,5-Pentahydroxycyclohexanone. myo-Inositol + NAD+ <=> 2,4,6/3,5-Pentahydroxycyclohexanone + NADH + H+ (R01183, EC 1.1.1.18). Catalysed by myo-inositol 2-dehydrogenase / D-chiro-inositol 1-dehydrogenase: SP68_17465, SP68_21030.
2,4,6/3,5-Pentahydroxycyclohexanone <=> 3D-3,5/4-Trihydroxycyclohexane-1,2-dione. 2,4,6/3,5-Pentahydroxycyclohexanone <=> 3D-3,5/4-Trihydroxycyclohexane-1,2-dione + H2O (R02782, EC 4.2.1.44). Catalysed by inosose dehydratase: SP68_02535, SP68_17475, SP68_21015.
3D-3,5/4-Trihydroxycyclohexane-1,2-dione <=> 5-Deoxy-D-glucuronate. 3D-3,5/4-Trihydroxycyclohexane-1,2-dione + H2O <=> 5-Deoxy-D-glucuronate (R08603, EC 3.7.1.22). Catalysed by 3D-(3,5/4)-trihydroxycyclohexane-1,2-dione acylhydrolase (decyclizing): SP68_17460.
5-Deoxy-D-glucuronate <=> 2-Deoxy-5-keto-D-gluconic acid (R08503, EC 5.3.1.30). Catalysed by 5-deoxy-glucuronate isomerase: SP68_17445.
2-Deoxy-5-keto-D-gluconic acid <=> 2-Deoxy-5-keto-D-gluconic acid 6-phosphate. 2-Deoxy-5-keto-D-gluconic acid + ATP <=> 2-Deoxy-5-keto-D-gluconic acid 6-phosphate + ADP (R05661, EC 2.7.1.92). Catalysed by 5-dehydro-2-deoxygluconokinase: SP68_17455.
Benzoyl phosphate <=> Benzoate. Benzoyl phosphate + H2O <=> Benzoate + Orthophosphate (R01421, EC 3.6.1.7). Catalysed by acylphosphatase: SP68_23505.
D-Glucuronate <=> D-Fructuronate (R01482, EC 5.3.1.12). Catalysed by glucuronate isomerase: SP68_11755.
Pyridoxine <=> Pyridoxal. Pyridoxine + NADP+ <=> Pyridoxal + NADPH + H+ (R01708, EC 1.1.1.65). Catalysed by pyridoxine 4-dehydrogenase: SP68_10490.
Pyridoxamine <=> Pyridoxal. Pyridoxamine + H2O + Oxygen <=> Pyridoxal + Ammonia + Hydrogen peroxide (R01710, EC 1.4.3.5). Catalysed by pyridoxamine 5'-phosphate oxidase: SP68_03410.
Pyridoxine <=> Pyridoxal. Pyridoxine + Oxygen <=> Pyridoxal + Hydrogen peroxide (R01711, EC 1.4.3.5). Catalysed by pyridoxamine 5'-phosphate oxidase: SP68_03410.
L-Homoserine <=> O-Phospho-L-homoserine. ATP + L-Homoserine <=> ADP + O-Phospho-L-homoserine (R01771, EC 2.7.1.39). Catalysed by homoserine kinase: SP68_18450.
O-Phospho-L-homoserine <=> L-Threonine. O-Phospho-L-homoserine + H2O <=> L-Threonine + Orthophosphate (R01466, EC 4.2.3.1). Catalysed by threonine synthase: SP68_18455.
L-Threonine <=> Glycine. L-Threonine <=> Glycine + Acetaldehyde (R00751, EC 4.1.2.48). Catalysed by threonine aldolase: SP68_23080.
L-Homoserine <=> L-Aspartate 4-semialdehyde. L-Homoserine + NAD+ <=> L-Aspartate 4-semialdehyde + NADH + H+ (R01773, EC 1.1.1.3). Catalysed by bifunctional aspartokinase / homoserine dehydrogenase 1: SP68_18445; bifunctional aspartokinase / homoserine dehydrogenase 2: SP68_15310.
L-Homoserine <=> L-Aspartate 4-semialdehyde. L-Homoserine + NADP+ <=> L-Aspartate 4-semialdehyde + NADPH + H+ (R01775, EC 1.1.1.3). Catalysed by bifunctional aspartokinase / homoserine dehydrogenase 1: SP68_18445; bifunctional aspartokinase / homoserine dehydrogenase 2: SP68_15310.
L-Homoserine <=> O-Succinyl-L-homoserine. Succinyl-CoA + L-Homoserine <=> CoA + O-Succinyl-L-homoserine (R01777, EC 2.3.1.46). Catalysed by homoserine O-succinyltransferase/O-acetyltransferase: SP68_16090.
Pectin <=> Pectate. Pectin + n H2O <=> n Methanol + Pectate (R02362, EC 3.1.1.11). Catalysed by pectinesterase: SP68_22490.
4-(4-Deoxy-alpha-D-gluc-4-enuronosyl)-D-galacturonate <=> 5-Dehydro-4-deoxy-D-glucuronate. 4-(4-Deoxy-alpha-D-gluc-4-enuronosyl)-D-galacturonate <=> 2 5-Dehydro-4-deoxy-D-glucuronate (R04382, EC 4.2.2.6). Catalysed by oligogalacturonide lyase: SP68_10460.
L-Rhamnose <=> L-Rhamnulose (R02437, EC 5.3.1.14). Catalysed by L-rhamnose isomerase: SP68_15200.
L-Rhamnulose <=> L-Rhamnulose 1-phosphate. ATP + L-Rhamnulose <=> ADP + L-Rhamnulose 1-phosphate (R03014, EC 2.7.1.5). Catalysed by rhamnulokinase: SP68_15205.
L-Rhamnulose 1-phosphate <=> (S)-Lactaldehyde + Glycerone phosphate. L-Rhamnulose 1-phosphate <=> Glycerone phosphate + (S)-Lactaldehyde (R02263, EC 4.1.2.19). Catalysed by rhamnulose-1-phosphate aldolase: SP68_15195.
(S)-Lactaldehyde <=> (S)-Lactate. (S)-Lactaldehyde + NAD+ + H2O <=> (S)-Lactate + NADH + H+ (R01446, EC 1.2.1.22). Catalysed by lactaldehyde dehydrogenase / glycolaldehyde dehydrogenase: SP68_00910.
(S)-Lactate <=> Pyruvate. (S)-Lactate + NAD+ <=> Pyruvate + NADH + H+ (R00703, EC 1.1.1.27). Catalysed by L-lactate dehydrogenase: SP68_01650.
L-Rhamnonate <=> 2-Dehydro-3-deoxy-L-rhamnonate. L-Rhamnonate <=> 2-Dehydro-3-deoxy-L-rhamnonate + H2O (R03774, EC 4.2.1.90). Catalysed by L-rhamnonate dehydratase: SP68_07315.
2-Dehydro-3-deoxy-L-rhamnonate <=> (S)-Lactaldehyde. 2-Dehydro-3-deoxy-L-rhamnonate <=> (S)-Lactaldehyde + Pyruvate (R02261, EC 4.1.2.53). Catalysed by 2-dehydro-3-deoxy-L-rhamnonate aldolase: SP68_07305.
D-Mannonate <=> D-Fructuronate. D-Mannonate + NAD+ <=> D-Fructuronate + NADH + H+ (R02454, EC 1.1.1.57). Catalysed by fructuronate reductase: SP68_01340.
epsilon-Caprolactone <=> 6-Hydroxyhexanoic acid. epsilon-Caprolactone + H2O <=> 6-Hydroxyhexanoic acid (R03751, EC 3.1.1.17). Catalysed by gluconolactonase: SP68_14100.
4-Hydroxyphenylacetate <=> 3,4-Dihydroxyphenylacetate. 4-Hydroxyphenylacetate + Oxygen + NADH + H+ <=> 3,4-Dihydroxyphenylacetate + NAD+ + H2O (R02698, EC 1.14.14.9). Catalysed by 4-hydroxyphenylacetate 3-monooxygenase: SP68_18040; flavin reductase (NADH): SP68_18035.
N-Succinyl-LL-2,6-diaminoheptanedioate <=> LL-2,6-Diaminoheptanedioate. N-Succinyl-LL-2,6-diaminoheptanedioate + H2O <=> Succinate + LL-2,6-Diaminoheptanedioate (R02734, EC 3.5.1.18). Catalysed by succinyl-diaminopimelate desuccinylase: SP68_02120, SP68_08105.
LL-2,6-Diaminoheptanedioate <=> meso-2,6-Diaminoheptanedioate (R02735, EC 5.1.1.7). Catalysed by diaminopimelate epimerase: SP68_03060, SP68_15665.
meso-2,6-Diaminoheptanedioate <=> L-Lysine. meso-2,6-Diaminoheptanedioate <=> L-Lysine + CO2 (R00451, EC 4.1.1.20). Catalysed by diaminopimelate decarboxylase: SP68_10390.
Oxamate + Carbamoyl phosphate <=> Oxalureate. Carbamoyl phosphate + Oxamate <=> Orthophosphate + Oxalureate (R02937, EC 2.1.3.5). Catalysed by oxamate carbamoyltransferase: SP68_02355.
L-Fucose <=> L-Fuculose (R03163, EC 5.3.1.25, 5.3.1.3). Catalysed by L-fucose/D-arabinose isomerase: SP68_09960.
L-Fuculose <=> L-Fuculose 1-phosphate. ATP + L-Fuculose <=> ADP + L-Fuculose 1-phosphate (R03241, EC 2.7.1.51). Catalysed by L-fuculokinase: SP68_09965.
L-Fuculose 1-phosphate <=> (S)-Lactaldehyde + Glycerone phosphate. L-Fuculose 1-phosphate <=> Glycerone phosphate + (S)-Lactaldehyde (R02262, EC 4.1.2.17). Catalysed by L-fuculose-phosphate aldolase: SP68_09950.
D-Fructose <=> D-Fructose 1-phosphate. Protein N(pi)-phospho-L-histidine + D-Fructose <=> Protein histidine + D-Fructose 1-phosphate (R03232, EC 2.7.1.202). Catalysed by fructose PTS system EIIBC or EIIC component: SP68_06950, SP68_11875.
2-Carboxy-2,5-dihydro-5-oxofuran-2-acetate <=> 3-Carboxy-cis,cis-muconate (R03307, EC 5.5.1.2). Catalysed by 3-carboxy-cis,cis-muconate cycloisomerase: SP68_01120.
2-Carboxy-2,5-dihydro-5-oxofuran-2-acetate <=> 2-Oxo-2,3-dihydrofuran-5-acetate. 2-Carboxy-2,5-dihydro-5-oxofuran-2-acetate <=> 2-Oxo-2,3-dihydrofuran-5-acetate + CO2 (R03470, EC 4.1.1.44). Catalysed by 4-carboxymuconolactone decarboxylase: SP68_01130, SP68_01380, SP68_01705, SP68_10730, SP68_15315, SP68_24920.
D-Allose 6-phosphate <=> D-Allulose 6-phosphate (R09030, EC 5.3.1.6). Catalysed by ribose 5-phosphate isomerase B: SP68_24165.
Geraniol <=> Geranial. Geraniol + NADP+ <=> Geranial + NADPH + H+ (R03581, EC 1.1.1.183). Catalysed by alcohol/geraniol dehydrogenase (NADP+): SP68_17505.
7-Methyl-3-oxo-6-octenoyl-CoA <=> 5-Methylhex-4-enoyl-CoA + Acetyl-CoA. 7-Methyl-3-oxo-6-octenoyl-CoA + CoA <=> 5-Methylhex-4-enoyl-CoA + Acetyl-CoA (R08091, EC 2.3.1.16). Catalysed by acetyl-CoA acyltransferase: fadI, fadA.
(2E)-5-Methylhexa-2,4-dienoyl-CoA <=> 3-Hydroxy-5-methylhex-4-enoyl-CoA. (2E)-5-Methylhexa-2,4-dienoyl-CoA + H2O <=> 3-Hydroxy-5-methylhex-4-enoyl-CoA (R08093, EC 4.2.1.17). Catalysed by enoyl-CoA hydratase: SP68_00735; 3-hydroxyacyl-CoA dehydrogenase / enoyl-CoA hydratase / 3-hydroxybutyryl-CoA epimerase: SP68_07690; 3-hydroxyacyl-CoA dehydrogenase / enoyl-CoA hydratase / 3-hydroxybutyryl-CoA epimerase / enoyl-CoA isomerase: SP68_15825.
3-Hydroxy-5-methylhex-4-enoyl-CoA <=> 5-Methyl-3-oxo-4-hexenoyl-CoA. 3-Hydroxy-5-methylhex-4-enoyl-CoA + NAD+ <=> 5-Methyl-3-oxo-4-hexenoyl-CoA + NADH + H+ (R08094, EC 1.1.1.35). Catalysed by 3-hydroxyacyl-CoA dehydrogenase / enoyl-CoA hydratase / 3-hydroxybutyryl-CoA epimerase: SP68_07690; 3-hydroxyacyl-CoA dehydrogenase / enoyl-CoA hydratase / 3-hydroxybutyryl-CoA epimerase / enoyl-CoA isomerase: SP68_15825.
5-Methyl-3-oxo-4-hexenoyl-CoA <=> 3-Methylcrotonyl-CoA. 5-Methyl-3-oxo-4-hexenoyl-CoA + CoA <=> 3-Methylcrotonyl-CoA + Acetyl-CoA (R08095, EC 2.3.1.16). Catalysed by acetyl-CoA acyltransferase: fadI, fadA.
4-Hydroxyphenylglyoxylate <=> 4-Hydroxybenzaldehyde. 4-Hydroxyphenylglyoxylate <=> 4-Hydroxybenzaldehyde + CO2 (R02672, EC 4.1.1.7). Catalysed by benzoylformate decarboxylase: SP68_01365, SP68_08245.
O-Phospho-L-serine <=> 3-Phosphonooxypyruvate. O-Phospho-L-serine + 2-Oxoglutarate <=> 3-Phosphonooxypyruvate + L-Glutamate (R04173, EC 2.6.1.52). Catalysed by phosphoserine aminotransferase: SP68_23240.
2,3,4,5-Tetrahydrodipicolinate <=> (2S,4S)-4-Hydroxy-2,3,4,5-tetrahydrodipicolinate. 2,3,4,5-Tetrahydrodipicolinate + NAD+ + H2O <=> (2S,4S)-4-Hydroxy-2,3,4,5-tetrahydrodipicolinate + NADH + H+ (R04198, EC 1.17.1.8). Catalysed by 4-hydroxy-tetrahydrodipicolinate reductase: SP68_18630.
2,3,4,5-Tetrahydrodipicolinate <=> (2S,4S)-4-Hydroxy-2,3,4,5-tetrahydrodipicolinate. 2,3,4,5-Tetrahydrodipicolinate + NADP+ + H2O <=> (2S,4S)-4-Hydroxy-2,3,4,5-tetrahydrodipicolinate + NADPH + H+ (R04199, EC 1.17.1.8). Catalysed by 4-hydroxy-tetrahydrodipicolinate reductase: SP68_18630.
3-Chloro-cis,cis-muconate <=> Protoanemonin. 3-Chloro-cis,cis-muconate <=> Protoanemonin + Hydrochloric acid + CO2 (R05390, EC 5.5.1.1). Catalysed by muconate cycloisomerase: SP68_02920.
Protoanemonin <=> cis-Acetylacrylate. Protoanemonin + H2O <=> cis-Acetylacrylate (R05510, EC 3.1.1.45). Catalysed by carboxymethylenebutenolidase: SP68_11180, SP68_15755.
2,3,4,5-Tetrahydrodipicolinate <=> N-Succinyl-2-L-amino-6-oxoheptanedioate. Succinyl-CoA + 2,3,4,5-Tetrahydrodipicolinate + H2O <=> CoA + N-Succinyl-2-L-amino-6-oxoheptanedioate (R04365, EC 2.3.1.117). Catalysed by 2,3,4,5-tetrahydropyridine-2,6-dicarboxylate N-succinyltransferase: SP68_19365.
N-Succinyl-LL-2,6-diaminoheptanedioate <=> N-Succinyl-2-L-amino-6-oxoheptanedioate. N-Succinyl-LL-2,6-diaminoheptanedioate + 2-Oxoglutarate <=> N-Succinyl-2-L-amino-6-oxoheptanedioate + L-Glutamate (R04475, EC 2.6.1.17). Catalysed by acetylornithine/N-succinyldiaminopimelate aminotransferase: SP68_12875.
(1E,3E)-4-Hydroxybuta-1,3-diene-1,2,4-tricarboxylate <=> (1E)-4-Oxobut-1-ene-1,2,4-tricarboxylate. (1E)-4-Oxobut-1-ene-1,2,4-tricarboxylate <=> (1E,3E)-4-Hydroxybuta-1,3-diene-1,2,4-tricarboxylate (R07839, EC 5.3.2.8). Catalysed by 4-oxalomesaconate tautomerase: SP68_14465.
cis-4-Carboxymethylenebut-2-en-4-olide <=> 2-Maleylacetate. cis-4-Carboxymethylenebut-2-en-4-olide + H2O <=> 2-Maleylacetate (R03893, EC 3.1.1.45). Catalysed by carboxymethylenebutenolidase: SP68_11180, SP68_15755.
Chloroacetaldehyde <=> Chloroacetic acid. Chloroacetaldehyde + NAD+ + H2O <=> Chloroacetic acid + NADH + H+ (R05286, EC 1.2.1.3). Catalysed by aldehyde dehydrogenase (NAD+): SP68_08255.
4-Methylmuconolactone <=> 3-Methyl-cis,cis-hexadienedioate (R05300, EC 5.5.1.1). Catalysed by muconate cycloisomerase: SP68_02920.
trans-3-Chloro-2-propene-1-ol <=> trans-3-Chloroallyl aldehyde. trans-3-Chloro-2-propene-1-ol + NAD+ <=> trans-3-Chloroallyl aldehyde + NADH + H+ (R05233, EC 1.1.1.1). Catalysed by S-(hydroxymethyl)glutathione dehydrogenase / alcohol dehydrogenase: SP68_03285; acetaldehyde dehydrogenase / alcohol dehydrogenase: SP68_04630; alcohol dehydrogenase, propanol-preferring: SP68_02810; alcohol dehydrogenase: SP68_15170.
trans-3-Chloroallyl aldehyde <=> trans-3-Chloroacrylic acid. trans-3-Chloroallyl aldehyde + H2O <=> trans-3-Chloroacrylic acid + 2 H+ (R05237, EC 1.2.1.3). Catalysed by aldehyde dehydrogenase (NAD+): SP68_08255.
cis-3-Chloro-2-propene-1-ol <=> cis-3-Chloroallyl aldehyde. cis-3-Chloro-2-propene-1-ol + NAD+ <=> cis-3-Chloroallyl aldehyde + NADH + H+ (R05234, EC 1.1.1.1). Catalysed by S-(hydroxymethyl)glutathione dehydrogenase / alcohol dehydrogenase: SP68_03285; acetaldehyde dehydrogenase / alcohol dehydrogenase: SP68_04630; alcohol dehydrogenase, propanol-preferring: SP68_02810; alcohol dehydrogenase: SP68_15170.
cis-3-Chloroallyl aldehyde <=> cis-3-Chloroacrylic acid. cis-3-Chloroallyl aldehyde + H2O <=> cis-3-Chloroacrylic acid + 2 H+ (R05238, EC 1.2.1.3). Catalysed by aldehyde dehydrogenase (NAD+): SP68_08255.
Phenylacetaldehyde <=> Phenylacetic acid. Phenylacetaldehyde + NAD+ + H2O <=> Phenylacetic acid + NADH + H+ (R02536, EC 1.2.1.39). Catalysed by phenylacetaldehyde dehydrogenase: SP68_00635, SP68_21200.
Benzoylacetyl-CoA <=> Benzoyl-CoA. Benzoylacetyl-CoA + CoA <=> Benzoyl-CoA + Acetyl-CoA (R05506, EC 2.3.1.16). Catalysed by acetyl-CoA acyltransferase: fadI, fadA.
3-(2,3-Dihydroxyphenyl)propanoate <=> 2-Hydroxy-6-oxonona-2,4-diene-1,9-dioate. 3-(2,3-Dihydroxyphenyl)propanoate + Oxygen <=> 2-Hydroxy-6-oxonona-2,4-diene-1,9-dioate (R04376, EC 1.13.11.16). Catalysed by 2,3-dihydroxyphenylpropionate 1,2-dioxygenase: mhpB.
3-(3-Hydroxyphenyl)propanoic acid <=> 3-(2,3-Dihydroxyphenyl)propanoate. 3-(3-Hydroxyphenyl)propanoic acid + Oxygen + NADH + H+ <=> 3-(2,3-Dihydroxyphenyl)propanoate + H2O + NAD+ (R06786, EC 1.14.13.127). Catalysed by 3-(3-hydroxy-phenyl)propionate hydroxylase: mhpA.
4-Chlorocatechol <=> 3-Chloro-cis,cis-muconate. 4-Chlorocatechol + Oxygen <=> 3-Chloro-cis,cis-muconate (R04258, EC 1.13.11.1). Catalysed by catechol 1,2-dioxygenase: SP68_02910.
cis-2-Chloro-4-carboxymethylenebut-2-en-1,4-olide <=> 2-Chloromaleylacetate. cis-2-Chloro-4-carboxymethylenebut-2-en-1,4-olide + H2O <=> 2-Chloromaleylacetate (R05511, EC 3.1.1.45). Catalysed by carboxymethylenebutenolidase: SP68_11180, SP68_15755.
trans-4-Carboxymethylenebut-2-en-4-olide <=> 2-Maleylacetate. trans-4-Carboxymethylenebut-2-en-4-olide + H2O <=> 2-Maleylacetate (R06838, EC 3.1.1.45). Catalysed by carboxymethylenebutenolidase: SP68_11180, SP68_15755.
Urea-1-carboxylate <=> CO2. Urea-1-carboxylate + H2O <=> 2 CO2 + 2 Ammonia (R00005, EC 3.5.1.54). Catalysed by allophanate hydrolase: SP68_02215.
D-Mannonate <=> 2-Dehydro-3-deoxy-D-gluconate. D-Mannonate <=> 2-Dehydro-3-deoxy-D-gluconate + H2O (R05606, EC 4.2.1.8). Catalysed by mannonate dehydratase: SP68_06995, SP68_12255.
2,5-Dichloro-carboxymethylenebut-2-en-4-olide <=> 2,5-Dichloro-4-oxohex-2-enedioate. 2,5-Dichloro-carboxymethylenebut-2-en-4-olide + H2O <=> 2,5-Dichloro-4-oxohex-2-enedioate (R06835, EC 3.1.1.45). Catalysed by carboxymethylenebutenolidase: SP68_11180, SP68_15755.
1-Hydroxymethylnaphthalene <=> 1-Naphthaldehyde. 1-Hydroxymethylnaphthalene + NAD+ <=> 1-Naphthaldehyde + NADH + H+ (R06917, EC 1.1.1.1). Catalysed by S-(hydroxymethyl)glutathione dehydrogenase / alcohol dehydrogenase: SP68_03285; acetaldehyde dehydrogenase / alcohol dehydrogenase: SP68_04630; alcohol dehydrogenase, propanol-preferring: SP68_02810; alcohol dehydrogenase: SP68_15170.
(2-Naphthyl)methanol <=> 2-Naphthaldehyde. (2-Naphthyl)methanol + NAD+ <=> 2-Naphthaldehyde + NADH + H+ (R06927, EC 1.1.1.1). Catalysed by S-(hydroxymethyl)glutathione dehydrogenase / alcohol dehydrogenase: SP68_03285; acetaldehyde dehydrogenase / alcohol dehydrogenase: SP68_04630; alcohol dehydrogenase, propanol-preferring: SP68_02810; alcohol dehydrogenase: SP68_15170.
Phenylacetonitrile <=> 2-Phenylacetamide. Phenylacetonitrile + H2O <=> 2-Phenylacetamide (R07854, EC 4.2.1.84). Catalysed by nitrile hydratase subunit beta: SP68_01985.
2-Phenylacetamide <=> Phenylacetic acid. 2-Phenylacetamide + H2O <=> Phenylacetic acid + Ammonia (R02540, EC 3.5.1.4). Catalysed by amidase: SP68_01995.
Phenylacetonitrile <=> Phenylacetic acid. Phenylacetonitrile + 2 H2O <=> Phenylacetic acid + Ammonia (R07855, EC 3.5.5.1). Catalysed by nitrilase: SP68_24535.
alpha-Oxo-benzeneacetic acid <=> Benzaldehyde. alpha-Oxo-benzeneacetic acid <=> Benzaldehyde + CO2 (R01764, EC 4.1.1.7). Catalysed by benzoylformate decarboxylase: SP68_01365, SP68_08245.
Bromoxynil <=> 3,5-Dibromo-4-hydroxybenzamide. Bromoxynil + H2O <=> 3,5-Dibromo-4-hydroxybenzamide (R07780, EC 4.2.1.84). Catalysed by nitrile hydratase subunit beta: SP68_01985.
Benzonitrile <=> Benzoate. Benzonitrile + 2 H2O <=> Benzoate + Ammonia (R05591, EC 3.5.5.1). Catalysed by nitrilase: SP68_24535.
Benzonitrile <=> Benzamide. Benzonitrile + H2O <=> Benzamide (R05596, EC 4.2.1.84). Catalysed by nitrile hydratase subunit beta: SP68_01985.
Benzamide <=> Benzoate. Benzamide + H2O <=> Benzoate + Ammonia (R05590, EC 3.5.1.4). Catalysed by amidase: SP68_01995.
Trinitrotoluene <=> 4-Hydroxylamino-2,6-dinitrotoluene. Trinitrotoluene + 2 NADPH + 2 H+ <=> 4-Hydroxylamino-2,6-dinitrotoluene + 2 NADP+ + H2O (R08014, EC 1.-.-.-). Catalysed by nitroreductase: SP68_22970; nitroreductase / dihydropteridine reductase: SP68_21280; N-ethylmaleimide reductase: SP68_03475, SP68_24890.
Trinitrotoluene <=> 4-Hydroxylamino-2,6-dinitrotoluene. Trinitrotoluene + 2 NADH + 2 H+ <=> 4-Hydroxylamino-2,6-dinitrotoluene + 2 NAD+ + H2O (R08017, EC 1.-.-.-). Catalysed by nitroreductase: SP68_22970; nitroreductase / dihydropteridine reductase: SP68_21280; N-ethylmaleimide reductase: SP68_03475, SP68_24890.
Trinitrotoluene <=> 2-Hydroxylamino-4,6-dinitrotoluene. Trinitrotoluene + 2 NADH + 2 H+ <=> 2-Hydroxylamino-4,6-dinitrotoluene + 2 NAD+ + H2O (R08042, EC 1.-.-.-). Catalysed by nitroreductase: SP68_22970; nitroreductase / dihydropteridine reductase: SP68_21280; N-ethylmaleimide reductase: SP68_03475, SP68_24890.
Nerol <=> cis-Citral. Nerol + NADP+ <=> cis-Citral + NADPH + H+ (R08083, EC 1.1.1.183). Catalysed by alcohol/geraniol dehydrogenase (NADP+): SP68_17505.
2-Fluorobenzoate <=> 2-Fluorocyclohexadiene-cis,cis-1,2-diol-1-carboxylate. 2-Fluorobenzoate + NADH + H+ + Oxygen <=> 2-Fluorocyclohexadiene-cis,cis-1,2-diol-1-carboxylate + NAD+ (R08100, EC 1.14.12.10). Catalysed by benzoate/toluate 1,2-dioxygenase subunit alpha: SP68_02905; benzoate/toluate 1,2-dioxygenase subunit beta: SP68_02900; benzoate/toluate 1,2-dioxygenase reductase component: SP68_02895.
2-Fluorobenzoate <=> 6-Fluorocyclohexadiene-cis,cis-1,2-diol-1-carboxylate. 2-Fluorobenzoate + NADH + H+ + Oxygen <=> 6-Fluorocyclohexadiene-cis,cis-1,2-diol-1-carboxylate + NAD+ (R08101, EC 1.14.12.10). Catalysed by benzoate/toluate 1,2-dioxygenase subunit alpha: SP68_02905; benzoate/toluate 1,2-dioxygenase subunit beta: SP68_02900; benzoate/toluate 1,2-dioxygenase reductase component: SP68_02895.
3-Fluorocatechol <=> 2-Fluoro-cis,cis-muconate. 3-Fluorocatechol + Oxygen <=> 2-Fluoro-cis,cis-muconate (R08114, EC 1.13.11.1). Catalysed by catechol 1,2-dioxygenase: SP68_02910.
5-Fluoromuconolactone <=> 2-Maleylacetate. 5-Fluoromuconolactone + H2O <=> 2-Maleylacetate + Hydrofluoric acid (R08120, EC 3.1.1.45). Catalysed by carboxymethylenebutenolidase: SP68_11180, SP68_15755.
4-Fluorocatechol <=> 3-Fluoro-cis,cis-muconate. 4-Fluorocatechol + Oxygen <=> 3-Fluoro-cis,cis-muconate (R08115, EC 1.13.11.1). Catalysed by catechol 1,2-dioxygenase: SP68_02910.
3-Fluoro-cis,cis-muconate <=> 4-Fluoromuconolactone (R08116, EC 5.5.1.1). Catalysed by muconate cycloisomerase: SP68_02920.
4-Fluoromuconolactone <=> 2-Maleylacetate. 4-Fluoromuconolactone + H2O <=> 2-Maleylacetate + Hydrofluoric acid (R08121, EC 3.1.1.45). Catalysed by carboxymethylenebutenolidase: SP68_11180, SP68_15755.
3-Fluorobenzoate <=> 3-Fluorocyclohexadiene-cis,cis-1,2-diol-1-carboxylate. 3-Fluorobenzoate + NADH + Oxygen + H+ <=> 3-Fluorocyclohexadiene-cis,cis-1,2-diol-1-carboxylate + NAD+ (R08108, EC 1.14.12.10). Catalysed by benzoate/toluate 1,2-dioxygenase subunit alpha: SP68_02905; benzoate/toluate 1,2-dioxygenase subunit beta: SP68_02900; benzoate/toluate 1,2-dioxygenase reductase component: SP68_02895.
3-Fluorocyclohexadiene-cis,cis-1,2-diol-1-carboxylate <=> 3-Fluorocatechol. 3-Fluorocyclohexadiene-cis,cis-1,2-diol-1-carboxylate + NAD+ <=> 3-Fluorocatechol + NADH + CO2 + H+ (R08111, EC 1.3.1.25). Catalysed by dihydroxycyclohexadiene carboxylate dehydrogenase: benD.
3-Fluorobenzoate <=> 5-Fluorocyclohexadiene-cis,cis-1,2-diol-1-carboxylate. 3-Fluorobenzoate + NADH + H+ + Oxygen <=> 5-Fluorocyclohexadiene-cis,cis-1,2-diol-1-carboxylate + NAD+ (R08109, EC 1.14.12.10). Catalysed by benzoate/toluate 1,2-dioxygenase subunit alpha: SP68_02905; benzoate/toluate 1,2-dioxygenase subunit beta: SP68_02900; benzoate/toluate 1,2-dioxygenase reductase component: SP68_02895.
5-Fluorocyclohexadiene-cis,cis-1,2-diol-1-carboxylate <=> 4-Fluorocatechol. 5-Fluorocyclohexadiene-cis,cis-1,2-diol-1-carboxylate + NAD+ <=> 4-Fluorocatechol + NADH + CO2 + H+ (R08112, EC 1.3.1.25). Catalysed by dihydroxycyclohexadiene carboxylate dehydrogenase: benD.
4-Fluorobenzoate <=> 4-Fluorocyclohexadiene-cis,cis-1,2-diol-1-carboxylate. 4-Fluorobenzoate + NADH + H+ + Oxygen <=> 4-Fluorocyclohexadiene-cis,cis-1,2-diol-1-carboxylate + NAD+ (R08110, EC 1.14.12.10). Catalysed by benzoate/toluate 1,2-dioxygenase subunit alpha: SP68_02905; benzoate/toluate 1,2-dioxygenase subunit beta: SP68_02900; benzoate/toluate 1,2-dioxygenase reductase component: SP68_02895.
4-Fluorocyclohexadiene-cis,cis-1,2-diol-1-carboxylate <=> 4-Fluorocatechol. 4-Fluorocyclohexadiene-cis,cis-1,2-diol-1-carboxylate + NAD+ <=> 4-Fluorocatechol + NADH + CO2 + H+ (R08113, EC 1.3.1.25). Catalysed by dihydroxycyclohexadiene carboxylate dehydrogenase: benD.
Tetrachlorocatechol <=> Tetrachloro-cis,cis-muconate. Tetrachlorocatechol + Oxygen <=> Tetrachloro-cis,cis-muconate (R09134, EC 1.13.11.1). Catalysed by catechol 1,2-dioxygenase: SP68_02910.
2,3,5-Trichlorodienelactone <=> 2,3,5-Trichloromaleylacetate. 2,3,5-Trichlorodienelactone + H2O <=> 2,3,5-Trichloromaleylacetate (R09136, EC 3.1.1.45). Catalysed by carboxymethylenebutenolidase: SP68_11180, SP68_15755.
3-Chloro-2-methyldienelactone <=> 3-Chloro-2-methylmaleylacetate. 3-Chloro-2-methyldienelactone + H2O <=> 3-Chloro-2-methylmaleylacetate (R09220, EC 3.1.1.45). Catalysed by carboxymethylenebutenolidase: SP68_11180, SP68_15755.
2-Chloro-5-methyl-cis-dienelactone <=> 2-Chloro-5-methylmaleylacetate. 2-Chloro-5-methyl-cis-dienelactone + H2O <=> 2-Chloro-5-methylmaleylacetate (R09222, EC 3.1.1.45). Catalysed by carboxymethylenebutenolidase: SP68_11180, SP68_15755.
Gallate <=> 1,2,3-Trihydroxybenzene. Gallate <=> 1,2,3-Trihydroxybenzene + CO2 (R03247, EC 4.1.1.59). Catalysed by gallate decarboxylase subunit C: SP68_24660.
Gallate <=> (1E)-4-Oxobut-1-ene-1,2,4-tricarboxylate. Gallate + Oxygen <=> (1E)-4-Oxobut-1-ene-1,2,4-tricarboxylate (R09565, EC 1.13.11.57). Catalysed by gallate dioxygenase: SP68_14485.
Ethanol <=> Acetaldehyde. Ethanol + Ubiquinone <=> Acetaldehyde + Ubiquinol (R09479, EC 1.1.5.5). Catalysed by alcohol dehydrogenase (quinone), cytochrome c subunit: SP68_04015.
1D-chiro-Inositol <=> 1-Keto-D-chiro-inositol. 1D-chiro-Inositol + NAD+ <=> 1-Keto-D-chiro-inositol + NADH + H+ (R09951, EC 1.1.1.369). Catalysed by myo-inositol 2-dehydrogenase / D-chiro-inositol 1-dehydrogenase: SP68_17465, SP68_21030.
1-Keto-D-chiro-inositol <=> 2,4,6/3,5-Pentahydroxycyclohexanone (R09952, EC 5.3.99.11). Catalysed by 2-keto-myo-inositol isomerase: SP68_17435.
Methanesulfonic acid <=> Sulfite. Methanesulfonic acid + Reduced FMN + Oxygen <=> FMN + Sulfite + H2O + Formaldehyde (R10206, EC 1.14.14.34, 1.14.14.5). Catalysed by FMN reductase: SP68_23385; alkanesulfonate monooxygenase: SP68_04185, SP68_09930, SP68_23375.
2,6-Dihydroxybenzoate <=> Resorcinol. 2,6-Dihydroxybenzoate <=> Resorcinol + CO2 (R11353, EC 4.1.1.103). Catalysed by gamma-resorcylate decarboxylase: SP68_15515.
Oxamate <=> Ammonia + Oxalate. Oxamate + H2O <=> Oxalate + Ammonia (R11617, EC 3.5.1.126). Catalysed by oxamate amidohydrolase: SP68_02345.
3,24-Dioxocholest-4-en-26-oyl-CoA <=> 3-Oxochol-4-en-24-oyl-CoA. 3,24-Dioxocholest-4-en-26-oyl-CoA + CoA <=> 3-Oxochol-4-en-24-oyl-CoA + Propanoyl-CoA (R13467, EC 2.3.1.16). Catalysed by acetyl-CoA acyltransferase: fadI, fadA.
3,22-Dioxochol-4-en-24-oyl-CoA <=> 3-Oxopregnene-20-carboxyl-CoA. 3,22-Dioxochol-4-en-24-oyl-CoA + CoA <=> 3-Oxopregnene-20-carboxyl-CoA + Acetyl-CoA (R13471, EC 2.3.1.16). Catalysed by acetyl-CoA acyltransferase: fadI, fadA.
3-[(3aS,4S,5R,7aS)-5-Hydroxy-7a-methyl-1-oxooctahydro-1H-inden-4-yl]-3-oxopropanoyl-CoA <=> (3aS,4S,5R,7aS)-5-Hydroxy-7a-methyl-1-oxooctahydro-1H-indene-4-carboxyl-CoA + Acetyl-CoA. 3-[(3aS,4S,5R,7aS)-5-Hydroxy-7a-methyl-1-oxooctahydro-1H-inden-4-yl]-3-oxopropanoyl-CoA + CoA <=> (3aS,4S,5R,7aS)-5-Hydroxy-7a-methyl-1-oxooctahydro-1H-indene-4-carboxyl-CoA + Acetyl-CoA (R13479, EC 2.3.1.16). Catalysed by acetyl-CoA acyltransferase: fadI, fadA.
9-Carboxy-6-methyl-3,7-dioxononanoyl-CoA <=> 7-Carboxy-4-methyl-5-oxoheptanoyl-CoA. 9-Carboxy-6-methyl-3,7-dioxononanoyl-CoA + CoA <=> 7-Carboxy-4-methyl-5-oxoheptanoyl-CoA + Acetyl-CoA (R13483, EC 2.3.1.16). Catalysed by acetyl-CoA acyltransferase: fadI, fadA.
Guanidine <=> Carboxyguanidine. ATP + Guanidine + HCO3- <=> ADP + Orthophosphate + Carboxyguanidine (R13626, EC 6.3.4.26). Catalysed by urea/guanidine carboxylase: SP68_02220.
Carboxyguanidine <=> Urea-1-carboxylate. Carboxyguanidine + H2O <=> Urea-1-carboxylate + Ammonia (R13628, EC 3.5.1.140). Catalysed by carboxyguanidine deiminase: SP68_02230; carboxyguanidine deiminase: SP68_02225.

Other genes on the map:
fucU (SP68_09970): L-fucose mutarotase [K02431; EC 5.1.3.29]
SP68_08370: ferredoxin, 2Fe-2S type, ISC system [K04755]
SP68_03925: dimethyl sulfone monooxygenase SfnG [K17228; EC 1.14.14.35]
SP68_10405: cupin [K26933; EC 4.2.99.25]

Modules complete in this genome:
Pentose phosphate pathway (Pentose phosphate cycle) (M00004)
Pentose phosphate pathway, oxidative phase, glucose-6P => ribulose-5P (M00006)
Pentose phosphate pathway, non-oxidative phase, fructose-6P => ribose-5P (M00007)
Entner-Doudoroff pathway, glucose-6P => glyceraldehyde-3P + pyruvate (M00008)
Assimilatory sulfate reduction, sulfate => H2S (M00176)
Homoprotocatechuate degradation, homoprotocatechuate => 2-oxohept-3-enedioate (M00533)
Trans-cinnamate degradation, trans-cinnamate => acetyl-CoA (M00545)
Ascorbate degradation, ascorbate => D-xylulose-5P (M00550)
Assimilatory nitrate reduction, nitrate => ammonia (M00531)
Dissimilatory nitrate reduction, nitrate => ammonia (M00530)
Benzoate degradation, benzoate => catechol / methylbenzoate => methylcatechol (M00551)
Catechol ortho-cleavage, catechol => 3-oxoadipate (M00568)
Galacturonate degradation, bacteria, galacturonate => pyruvate + glyceraldehyde-3P (M00631)
Phosphate acetyltransferase-acetate kinase pathway, acetyl-CoA => acetate (M00579)
CAM (Crassulacean acid metabolism), dark (M00168)
Nitrogen fixation, nitrogen => ammonia (M00175)
Phenylacetate degradation, phenylaxetate => acetyl-CoA/succinyl-CoA (M00878)
Lysine degradation, bacteria, L-lysine => succinate (M00956)
